A KEGG organism pathway
Organism: Pseudomonas protegens Pf-5 (Prokaryotes > Bacteria > other Gammaproteobacteria > Pseudomonas) (part 4 of 11)
The steps and any description are KEGG's general ones. This genome's genes are matched to them by orthology.

Reaction sequence 32:
2. UDP-glucuronate <=> UDP-L-Ara4O. UDP-glucuronate + NAD+ <=> UDP-L-Ara4O + CO2 + NADH + H+ (R07658, EC 1.1.1.305). Catalysed by UDP-4-amino-4-deoxy-L-arabinose formyltransferase / UDP-glucuronic acid dehydrogenase (UDP-4-keto-hexauronic acid decarboxylating): arnA (PFL_3045).
3. UDP-L-Ara4O <=> UDP-L-Ara4N. UDP-L-Ara4O + L-Glutamate <=> UDP-L-Ara4N + 2-Oxoglutarate (R07659, EC 2.6.1.87). Catalysed by UDP-4-amino-4-deoxy-L-arabinose-oxoglutarate aminotransferase: arnB (PFL_3043).
4. UDP-L-Ara4N <=> UDP-L-Ara4FN. 10-Formyltetrahydrofolate + UDP-L-Ara4N <=> Tetrahydrofolate + UDP-L-Ara4FN (R07660, EC 2.1.2.13). Catalysed by UDP-4-amino-4-deoxy-L-arabinose formyltransferase / UDP-glucuronic acid dehydrogenase (UDP-4-keto-hexauronic acid decarboxylating): arnA.
5. UDP-L-Ara4FN <=> Undecaprenyl phosphate alpha-L-Ara4FN. UDP-L-Ara4FN + di-trans,poly-cis-Undecaprenyl phosphate <=> Undecaprenyl phosphate alpha-L-Ara4FN + UDP (R07661, EC 2.4.2.53). Catalysed by undecaprenyl-phosphate 4-deoxy-4-formamido-L-arabinose transferase: arnC (PFL_3044).
6. Undecaprenyl phosphate alpha-L-Ara4FN <=> Undecaprenyl phosphate alpha-L-Ara4N. Undecaprenyl phosphate alpha-L-Ara4FN + H2O <=> Undecaprenyl phosphate alpha-L-Ara4N + Formate (R07662, EC 3.5.1.-). Catalysed by undecaprenyl phosphate-alpha-L-ara4FN deformylase: PFL_3046.

Reaction sequence 33:
1. UDP <=> dUDP. Reaction R02018 (PFL_4476, PFL_4524), as in step 7 of reaction sequence 19.
2. dUDP <=> dUTP. Reaction R02331 (ndk), as in step 8 of reaction sequence 19.
3. dUTP <=> dUMP. dUTP + H2O <=> dUMP + Diphosphate (R02100, EC 3.6.1.23). Catalysed by dUTP diphosphatase: dut (PFL_6053).
4. dUMP <=> dTMP. dUMP + 5,10-Methylenetetrahydrofolate <=> Dihydrofolate + dTMP (R02101, EC 2.1.1.45). Catalysed by thymidylate synthase: thyA (PFL_5895).
5. dTMP <=> dTDP. ATP + dTMP <=> ADP + dTDP (R02094, EC 2.7.4.9). Catalysed by dTMP kinase: tmk (PFL_1801).
6. dTDP <=> dTTP. ATP + dTDP <=> ADP + dTTP (R02093, EC 2.7.4.6). Catalysed by nucleoside-diphosphate kinase: ndk.

Reaction sequence 34 (genes listed for only part of it):
1. AMP <=> IMP. Reaction R00181. No gene is listed for this step.
2. IMP <=> Inosine. IMP + H2O <=> Inosine + Orthophosphate (R01126, EC 3.1.3.5, 3.1.3.-). Catalysed by 5'-nucleotidase: PFL_0994, PFL_4270; 5'/3'-nucleotidase: surE (PFL_1204); GMP/IMP 5'-nucleotidase: PFL_0296.
3. From the substrate of step 1: AMP <=> Adenosine. AMP + H2O <=> Adenosine + Orthophosphate (R00183, EC 3.1.3.5). Catalysed by 5'-nucleotidase: PFL_0994, PFL_4270; 5'/3'-nucleotidase: surE.
4. Adenosine <=> Inosine. Adenosine + H2O <=> Inosine + Ammonia (R01560, EC 3.5.4.4). Catalysed by purine-nucleoside/S-methyl-5'-thioadenosine phosphorylase / adenosine deaminase: PFL_5190, PFL_5305.
5. Inosine <=> Hypoxanthine. Inosine + Orthophosphate <=> Hypoxanthine + alpha-D-Ribose 1-phosphate (R01863, EC 2.4.2.1). Catalysed by purine-nucleoside/S-methyl-5'-thioadenosine phosphorylase / adenosine deaminase: PFL_5190, PFL_5305; purine/pyrimidine-nucleoside phosphorylase: PFL_4201.
6. Hypoxanthine <=> Xanthine. Hypoxanthine + NAD+ + H2O <=> Xanthine + NADH + H+ (R01768, EC 1.17.1.4). Catalysed by xanthine dehydrogenase small subunit: xdhA (PFL_1889); xanthine dehydrogenase large subunit: xdhB (PFL_1888).
7. Xanthine <=> Urate. Xanthine + NAD+ + H2O <=> Urate + NADH + H+ (R02103, EC 1.17.1.4). Catalysed by xanthine dehydrogenase small subunit: xdhA; xanthine dehydrogenase large subunit: xdhB.

Reaction sequence 35:
1. IMP <=> Xanthosine 5'-phosphate. IMP + NAD+ + H2O <=> Xanthosine 5'-phosphate + NADH + H+ (R01130, EC 1.1.1.205). Catalysed by IMP dehydrogenase: guaB (PFL_4940).
2. Xanthosine 5'-phosphate <=> GMP. ATP + Xanthosine 5'-phosphate + Ammonia <=> AMP + Diphosphate + GMP (R01230, EC 6.3.5.2). Catalysed by GMP synthase (glutamine-hydrolysing): guaA (PFL_4939). Alternatively: ATP + Xanthosine 5'-phosphate + L-Glutamine + H2O <=> AMP + Diphosphate + GMP + L-Glutamate (R01231, EC 6.3.5.2). Catalysed by GMP synthase (glutamine-hydrolysing): guaA.
3. GMP <=> GDP. ATP + GMP <=> ADP + GDP (R00332, EC 2.7.4.8). Catalysed by guanylate kinase: gmk (PFL_6061).
4. GDP <=> GTP. ATP + GDP <=> ADP + GTP (R00330, EC 2.7.4.6). Catalysed by nucleoside-diphosphate kinase: ndk.

Reaction sequence 36:
1. UMP <=> UDP. ATP + UMP <=> ADP + UDP (R00158, EC 2.7.4.22). Catalysed by uridylate kinase: pyrH (PFL_1178).
2. UDP <=> UTP. ATP + UDP <=> ADP + UTP (R00156, EC 2.7.4.6). Catalysed by nucleoside-diphosphate kinase: ndk.
3. UTP <=> CTP. ATP + UTP + Ammonia <=> ADP + Orthophosphate + CTP (R00571, EC 6.3.4.2). Catalysed by CTP synthase: pyrG (PFL_1194). Alternatively: ATP + UTP + L-Glutamine + H2O <=> ADP + Orthophosphate + CTP + L-Glutamate (R00573, EC 6.3.4.2). Catalysed by CTP synthase: pyrG.
4. CTP <=> CDP. ATP + CDP <=> ADP + CTP (R00570, EC 2.7.4.6). Catalysed by nucleoside-diphosphate kinase: ndk.

Reaction sequence 37:
1. L-Tyrosine <=> 3-(4-Hydroxyphenyl)pyruvate. L-Tyrosine + 2-Oxoglutarate <=> 3-(4-Hydroxyphenyl)pyruvate + L-Glutamate (R00734, EC 2.6.1.1, 2.6.1.57, 2.6.1.9). Catalysed by aspartate aminotransferase: PFL_2138; aspartate aminotransferase: PFL_1609; histidinol-phosphate aminotransferase: hisC_1, hisC_2; aromatic-amino-acid transaminase: PFL_2045.
2. 3-(4-Hydroxyphenyl)pyruvate <=> Homogentisate. 3-(4-Hydroxyphenyl)pyruvate + Oxygen <=> Homogentisate + CO2 (R02521, EC 1.13.11.27). Catalysed by 4-hydroxyphenylpyruvate dioxygenase: hppD (PFL_3387).
3. Homogentisate <=> 4-Maleylacetoacetate. Homogentisate + Oxygen <=> 4-Maleylacetoacetate (R02519, EC 1.13.11.5). Catalysed by homogentisate 1,2-dioxygenase: hmgA (PFL_0967).
4. 4-Maleylacetoacetate <=> 4-Fumarylacetoacetate (R03181, EC 5.2.1.2). Catalysed by maleylacetoacetate isomerase: maiA (PFL_0969).
5. 4-Fumarylacetoacetate <=> Acetoacetate + Fumarate. Acetoacetate + Fumarate <=> 4-Fumarylacetoacetate + H2O (R01364, EC 3.7.1.2). Catalysed by fumarylacetoacetase: fahA (PFL_0968).

Reaction sequence 38:
1. L-Aspartate <=> Iminoaspartate. L-Aspartate + Oxygen <=> Iminoaspartate + Hydrogen peroxide (R00481, EC 1.4.3.16). Catalysed by L-aspartate oxidase: nadB (PFL_1447).
2. Iminoaspartate <=> Quinolinate. Quinolinate + 2 H2O + Orthophosphate <=> Iminoaspartate + Glycerone phosphate (R04292, EC 2.5.1.72). Catalysed by quinolinate synthase: nadA (PFL_4646).
3. Quinolinate <=> Nicotinate D-ribonucleotide. Nicotinate D-ribonucleotide + Diphosphate + CO2 <=> Quinolinate + 5-Phospho-alpha-D-ribose 1-diphosphate (R03348, EC 2.4.2.19). Catalysed by nicotinate-nucleotide pyrophosphorylase (carboxylating): nadC (PFL_0851).
4. Nicotinate D-ribonucleotide <=> Deamino-NAD+. ATP + Nicotinate D-ribonucleotide <=> Diphosphate + Deamino-NAD+ (R03005, EC 2.7.7.18). Catalysed by nicotinate-nucleotide adenylyltransferase: PFL_2465, nadD (PFL_5455).
5. Deamino-NAD+ <=> NAD+. ATP + Deamino-NAD+ + Ammonia <=> AMP + Diphosphate + NAD+ (R00189, EC 6.3.1.5). Catalysed by NAD+ synthase: nadE_2 (PFL_0593), nadE_1 (PFL_2468).

Reaction sequence 39:
1. Pantothenate <=> D-4'-Phosphopantothenate. ATP + Pantothenate <=> ADP + D-4'-Phosphopantothenate (R03018, EC 2.7.1.33). Catalysed by type I pantothenate kinase: coaA (PFL_5932).
2. D-4'-Phosphopantothenate <=> (R)-4'-Phosphopantothenoyl-L-cysteine. CTP + D-4'-Phosphopantothenate + L-Cysteine <=> CMP + Diphosphate + (R)-4'-Phosphopantothenoyl-L-cysteine (R04231, EC 6.3.2.5). Catalysed by phosphopantothenoylcysteine decarboxylase / phosphopantothenate---cysteine ligase: coaBC (PFL_6052).
3. (R)-4'-Phosphopantothenoyl-L-cysteine <=> Pantetheine 4'-phosphate. (R)-4'-Phosphopantothenoyl-L-cysteine <=> Pantetheine 4'-phosphate + CO2 (R03269, EC 4.1.1.36). Catalysed by phosphopantothenoylcysteine decarboxylase / phosphopantothenate---cysteine ligase: coaBC.
4. Pantetheine 4'-phosphate <=> Dephospho-CoA. ATP + Pantetheine 4'-phosphate <=> Diphosphate + Dephospho-CoA (R03035, EC 2.7.7.3). Catalysed by pantetheine-phosphate adenylyltransferase: coaD (PFL_5868).
5. Dephospho-CoA <=> CoA. ATP + Dephospho-CoA <=> ADP + CoA (R00130, EC 2.7.1.24). Catalysed by dephospho-CoA kinase: coaE (PFL_5290).

Reaction sequence 40:
1. Pimeloyl-[acyl-carrier protein] <=> 8-Amino-7-oxononanoate. Pimeloyl-[acyl-carrier protein] + L-Alanine <=> 8-Amino-7-oxononanoate + Acyl-carrier protein + CO2 (R10124, EC 2.3.1.47). Catalysed by 8-amino-7-oxononanoate synthase: bioF (PFL_5692).
2. New starting compound: Pimeloyl-CoA <=> 8-Amino-7-oxononanoate. Pimeloyl-CoA + L-Alanine <=> 8-Amino-7-oxononanoate + CoA + CO2 (R03210, EC 2.3.1.47). Catalysed by 8-amino-7-oxononanoate synthase: bioF.
3. 8-Amino-7-oxononanoate <=> 7,8-Diaminononanoate. S-Adenosyl-L-methionine + 8-Amino-7-oxononanoate <=> S-Adenosyl-4-methylthio-2-oxobutanoate + 7,8-Diaminononanoate (R03231, EC 2.6.1.62). Catalysed by adenosylmethionine---8-amino-7-oxononanoate aminotransferase: bioA (PFL_5804).
4. 7,8-Diaminononanoate <=> Dethiobiotin. ATP + 7,8-Diaminononanoate + CO2 <=> ADP + Orthophosphate + Dethiobiotin (R03182, EC 6.3.3.3). Catalysed by dethiobiotin synthetase: bioD (PFL_5689).
5. Dethiobiotin <=> Biotin. Dethiobiotin + Sulfur donor + 2 S-Adenosyl-L-methionine + 2 e- + 2 H+ <=> Biotin + 2 L-Methionine + 2 5'-Deoxyadenosine (R01078, EC 2.8.1.6). Catalysed by biotin synthase: bioB (PFL_5693).

Reaction sequence 41:
1. 3,4-Dihydroxyphenylacetate <=> 2-Hydroxy-5-carboxymethylmuconate semialdehyde. 3,4-Dihydroxyphenylacetate + Oxygen <=> 2-Hydroxy-5-carboxymethylmuconate semialdehyde (R03303, EC 1.13.11.15). Catalysed by 3,4-dihydroxyphenylacetate 2,3-dioxygenase: hpaD (PFL_3373).
2. 2-Hydroxy-5-carboxymethylmuconate semialdehyde <=> 5-Carboxymethyl-2-hydroxymuconate. 2-Hydroxy-5-carboxymethylmuconate semialdehyde + NAD+ + H2O <=> 5-Carboxymethyl-2-hydroxymuconate + NADH + H+ (R04418, EC 1.2.1.60). Catalysed by 5-carboxymethyl-2-hydroxymuconic-semialdehyde dehydrogenase: hpaE (PFL_3372).
3. 5-Carboxymethyl-2-hydroxymuconate <=> 5-Carboxy-2-oxohept-3-enedioate (R04379, EC 5.3.3.10). Catalysed by 5-carboxymethyl-2-hydroxymuconate isomerase: hpcD_1 (PFL_1486), hpcD_2 (PFL_3374).
4. 5-Carboxy-2-oxohept-3-enedioate <=> 2-Hydroxyhepta-2,4-dienedioate. 5-Carboxy-2-oxohept-3-enedioate <=> 2-Hydroxyhepta-2,4-dienedioate + CO2 (R04380, EC 4.1.1.68). Catalysed by 5-oxopent-3-ene-1,2,5-tricarboxylate decarboxylase / 2-hydroxyhepta-2,4-diene-1,7-dioate isomerase: hpaG_1 (PFL_3370), hpaG_2 (PFL_3371).
5. 2-Hydroxyhepta-2,4-dienedioate <=> 2-Oxohept-3-enedioate. 2-Oxohept-3-enedioate <=> 2-Hydroxyhepta-2,4-dienedioate (R04134, EC 5.3.3.-). Catalysed by 5-oxopent-3-ene-1,2,5-tricarboxylate decarboxylase / 2-hydroxyhepta-2,4-diene-1,7-dioate isomerase: hpaG_1, hpaG_2.

Reaction sequence 42:
1. L-Arginine <=> N2-Succinyl-L-arginine. Succinyl-CoA + L-Arginine <=> CoA + N2-Succinyl-L-arginine (R00832, EC 2.3.1.109). Catalysed by arginine N-succinyltransferase: astA (PFL_2241), astA (PFL_2242), astA (PFL_3055), astA (PFL_4513), astA (PFL_4514).
2. N2-Succinyl-L-arginine <=> N2-Succinyl-L-ornithine. N2-Succinyl-L-arginine + 2 H2O <=> N2-Succinyl-L-ornithine + CO2 + 2 Ammonia (R04189, EC 3.5.3.23). Catalysed by succinylarginine dihydrolase: astB (PFL_4511).
3. N2-Succinyl-L-ornithine <=> N-Succinyl-L-glutamate 5-semialdehyde. N2-Succinyl-L-ornithine + 2-Oxoglutarate <=> N-Succinyl-L-glutamate 5-semialdehyde + L-Glutamate (R04217, EC 2.6.1.81). Catalysed by succinylornithine aminotransferase: PFL_4515.
4. N-Succinyl-L-glutamate 5-semialdehyde <=> N-Succinyl-L-glutamate. N-Succinyl-L-glutamate 5-semialdehyde + NAD+ + H2O <=> N-Succinyl-L-glutamate + NADH + H+ (R05049, EC 1.2.1.71). Catalysed by succinylglutamic semialdehyde dehydrogenase: astD (PFL_4512).
5. N-Succinyl-L-glutamate <=> L-Glutamate. N-Succinyl-L-glutamate + H2O <=> L-Glutamate + Succinate (R00411, EC 3.5.1.96). Catalysed by succinylglutamate desuccinylase: astE (PFL_4509).

Reaction sequence 43:
1. GTP <=> (8S)-3',8-Cyclo-7,8-dihydroguanosine 5'-triphosphate. GTP + S-Adenosyl-L-methionine + Reduced acceptor <=> (8S)-3',8-Cyclo-7,8-dihydroguanosine 5'-triphosphate + 5'-Deoxyadenosine + L-Methionine + Acceptor (R09394, EC 4.1.99.22). Catalysed by GTP 3',8-cyclase: moaA_1 (PFL_1805), moaA_2 (PFL_3729).
2. (8S)-3',8-Cyclo-7,8-dihydroguanosine 5'-triphosphate <=> Precursor Z. (8S)-3',8-Cyclo-7,8-dihydroguanosine 5'-triphosphate + H2O <=> Precursor Z + Diphosphate (R11372, EC 4.6.1.17). Catalysed by cyclic pyranopterin monophosphate synthase: moaC_1 (PFL_1038), moaC_2 (PFL_3727).
3. Precursor Z <=> Molybdopterin. Precursor Z + 2 Thiocarboxy-[sulfur-carrier protein] <=> Molybdopterin + 2 Sulfur-carrier protein (R09395, EC 2.8.1.12). Catalysed by molybdopterin synthase catalytic subunit: moaE_1 (PFL_1040), moaE_2 (PFL_3725).
4. Molybdopterin <=> Adenylated molybdopterin. ATP + Molybdopterin <=> Diphosphate + Adenylated molybdopterin (R09726, EC 2.7.7.75). Catalysed by molybdopterin adenylyltransferase: moaB_1 (PFL_3721), moaB_2 (PFL_4222).
5. Adenylated molybdopterin <=> Molybdoenzyme molybdenum cofactor. Adenylated molybdopterin + Molybdate <=> Molybdoenzyme molybdenum cofactor + AMP + H2O (R09735, EC 2.10.1.1). Catalysed by molybdopterin molybdotransferase: moeA_1 (PFL_3720), moeA_2 (PFL_4221).

Reaction sequence 44:
1. IMP <=> N6-(1,2-Dicarboxyethyl)-AMP. GTP + IMP + L-Aspartate <=> GDP + Orthophosphate + N6-(1,2-Dicarboxyethyl)-AMP (R01135, EC 6.3.4.4). Catalysed by adenylosuccinate synthase: purA (PFL_0571).
2. N6-(1,2-Dicarboxyethyl)-AMP <=> AMP. N6-(1,2-Dicarboxyethyl)-AMP <=> Fumarate + AMP (R01083, EC 4.3.2.2). Catalysed by adenylosuccinate lyase: purB.
3. AMP <=> ADP. ATP + AMP <=> 2 ADP (R00127, EC 2.7.4.3). Catalysed by adenylate kinase: adk (PFL_1148).
4. ADP <=> ATP. ATP + NDP <=> ADP + Nucleoside triphosphate (R00331, EC 2.7.4.6). Catalysed by nucleoside-diphosphate kinase: ndk.

Reaction sequence 45:
1. D-Ribulose 5-phosphate <=> D-Arabinose 5-phosphate. D-Arabinose 5-phosphate <=> D-Ribulose 5-phosphate (R01530, EC 5.3.1.13). Catalysed by arabinose-5-phosphate isomerase: kdsD (PFL_0920).
2. D-Arabinose 5-phosphate <=> 3-Deoxy-D-manno-octulosonate 8-phosphate. 3-Deoxy-D-manno-octulosonate 8-phosphate + Orthophosphate <=> Phosphoenolpyruvate + D-Arabinose 5-phosphate + H2O (R03254, EC 2.5.1.55). Catalysed by 2-dehydro-3-deoxyphosphooctonate aldolase (KDO 8-P synthase): kdsA (PFL_1195).
3. 3-Deoxy-D-manno-octulosonate 8-phosphate <=> 3-Deoxy-D-manno-octulosonate. 3-Deoxy-D-manno-octulosonate 8-phosphate + H2O <=> 3-Deoxy-D-manno-octulosonate + Orthophosphate (R03350, EC 3.1.3.45). Catalysed by 3-deoxy-D-manno-octulosonate 8-phosphate phosphatase (KDO 8-P phosphatase): kdsC (PFL_0919).
4. 3-Deoxy-D-manno-octulosonate <=> CMP-3-deoxy-D-manno-octulosonate. CTP + 3-Deoxy-D-manno-octulosonate <=> Diphosphate + CMP-3-deoxy-D-manno-octulosonate (R03351, EC 2.7.7.38). Catalysed by 3-deoxy-manno-octulosonate cytidylyltransferase (CMP-KDO synthetase): kdsB (PFL_1780).

Reaction sequence 46:
1. beta-D-Glucose 6-phosphate <=> D-Glucono-1,5-lactone 6-phosphate. Reaction R02736 (zwf_1, zwf_2), as in step 1 of reaction sequence 6.
2. D-Glucono-1,5-lactone 6-phosphate <=> 6-Phospho-D-gluconate. Reaction R02035 (pgl, PFL_3276), as in step 2 of reaction sequence 6.
3. 6-Phospho-D-gluconate <=> 2-Dehydro-3-deoxy-6-phospho-D-gluconate. 6-Phospho-D-gluconate <=> 2-Dehydro-3-deoxy-6-phospho-D-gluconate + H2O (R02036, EC 4.2.1.12). Catalysed by phosphogluconate dehydratase: edd (PFL_4622).
4. 2-Dehydro-3-deoxy-6-phospho-D-gluconate <=> D-Glyceraldehyde 3-phosphate + Pyruvate (R05605, EC 4.1.2.14). Catalysed by 2-dehydro-3-deoxyphosphogluconate aldolase / (4S)-4-hydroxy-2-oxoglutarate aldolase: eda (PFL_4608).

Reaction sequence 47:
1. Sulfate <=> Adenylyl sulfate. ATP + Sulfate <=> Diphosphate + Adenylyl sulfate (R00529, EC 2.7.7.4). Catalysed by bifunctional enzyme CysN/CysC: cysN (PFL_0936), cysNC (PFL_5482); sulfate adenylyltransferase subunit 2: cysD (PFL_0935), cysD (PFL_5480).
2. Adenylyl sulfate <=> 3'-Phosphoadenylyl sulfate. ATP + Adenylyl sulfate <=> ADP + 3'-Phosphoadenylyl sulfate (R00509, EC 2.7.1.25). Catalysed by adenylylsulfate kinase: cysC (PFL_0529); bifunctional enzyme CysN/CysC: cysN, cysNC.
3. 3'-Phosphoadenylyl sulfate <=> Sulfite. Thioredoxin + 3'-Phosphoadenylyl sulfate <=> Thioredoxin disulfide + Sulfite + Adenosine 3',5'-bisphosphate (R02021, EC 1.8.4.8). Catalysed by phosphoadenosine phosphosulfate reductase: PFL_1854.
4. Sulfite <=> Hydrogen sulfide. Hydrogen sulfide + 3 NADP+ + 3 H2O <=> Sulfite + 3 NADPH + 3 H+ (R00858, EC 1.8.1.2). Catalysed by sulfite reductase (NADPH) flavoprotein alpha-component: PFL_0863; sulfite reductase (NADPH) hemoprotein beta-component: cysI_1 (PFL_2835), cysI_2 (PFL_3665).

Reaction sequence 48:
1. Glycine + Lipoylprotein <=> [Protein]-S8-aminomethyldihydrolipoyllysine + CO2 (R03425, EC 1.4.4.2). Catalysed by glycine cleavage system P protein (glycine dehydrogenase): gcvP_1 (PFL_4641), gcvP_2 (PFL_5959).
2. [Protein]-S8-aminomethyldihydrolipoyllysine + Tetrahydrofolate <=> Dihydrolipoylprotein + 5,10-Methylenetetrahydrofolate + Ammonia (R04125, EC 2.1.2.10). Catalysed by glycine cleavage system T protein (aminomethyltransferase): gcvT_1 (PFL_4643), gcvT_2 (PFL_5962).
3. Dihydrolipoylprotein <=> Lipoylprotein. Dihydrolipoylprotein + NAD+ <=> Lipoylprotein + NADH + H+ (R03815, EC 1.8.1.4). Catalysed by dihydrolipoyl dehydrogenase: lpdA_2, lpdA_1, bkdC.
4. From the substrate of step 2: Glycine + Tetrahydrofolate <=> Ammonia + 5,10-Methylenetetrahydrofolate. Glycine + Tetrahydrofolate + NAD+ <=> 5,10-Methylenetetrahydrofolate + Ammonia + CO2 + NADH + H+ (R01221, EC 1.4.1.27). Catalysed by glycine cleavage system P protein (glycine dehydrogenase): gcvP_1, gcvP_2; dihydrolipoyl dehydrogenase: lpdA_2, lpdA_1, bkdC; glycine cleavage system T protein (aminomethyltransferase): gcvT_1, gcvT_2; glycine cleavage system H protein: gcvH_1 (PFL_4640), gcvH_2 (PFL_5961).

Reaction sequence 49:
1. Catechol <=> cis,cis-Muconate. Catechol + Oxygen <=> cis,cis-Muconate (R00817, EC 1.13.11.1). Catalysed by catechol 1,2-dioxygenase: catA (PFL_3860).
2. cis,cis-Muconate <=> (S)-5-Oxo-2,5-dihydrofuran-2-acetate (R06989, EC 5.5.1.1). Catalysed by muconate cycloisomerase: catB (PFL_3862).
3. (S)-5-Oxo-2,5-dihydrofuran-2-acetate <=> 2-Oxo-2,3-dihydrofuran-5-acetate (R06990, EC 5.3.3.4). Catalysed by muconolactone D-isomerase: catC (PFL_3861).
4. 2-Oxo-2,3-dihydrofuran-5-acetate <=> 3-Oxoadipate. 2-Oxo-2,3-dihydrofuran-5-acetate + H2O <=> 3-Oxoadipate (R02991, EC 3.1.1.24). Catalysed by 3-oxoadipate enol-lactonase: pcaD (PFL_1324), PFL_1543.

Reaction sequence 50:
1. 3-Methyl-2-oxobutanoic acid + Acetyl-CoA <=> alpha-Isopropylmalate. alpha-Isopropylmalate + CoA <=> Acetyl-CoA + 3-Methyl-2-oxobutanoic acid + H2O (R01213, EC 2.3.3.13). Catalysed by 2-isopropylmalate synthase: PFL_4123, leuA (PFL_4946).
2. alpha-Isopropylmalate => (2R,3S)-3-Isopropylmalate. alpha-Isopropylmalate <=> 2-Isopropylmaleate + H2O (R03968, EC 4.2.1.33). Catalysed by 3-isopropylmalate/(R)-2-methylmalate dehydratase large subunit: leuC (PFL_2063); 3-isopropylmalate/(R)-2-methylmalate dehydratase small subunit: leuD (PFL_2064). Then: (2R,3S)-3-Isopropylmalate <=> 2-Isopropylmaleate + H2O (R04001, EC 4.2.1.33). Catalysed by 3-isopropylmalate/(R)-2-methylmalate dehydratase large subunit: leuC; 3-isopropylmalate/(R)-2-methylmalate dehydratase small subunit: leuD.
3. (2R,3S)-3-Isopropylmalate <=> 4-Methyl-2-oxopentanoate. (2R,3S)-3-Isopropylmalate + NAD+ <=> (2S)-2-Isopropyl-3-oxosuccinate + NADH + H+ (R04426, EC 1.1.1.85). Catalysed by 3-isopropylmalate dehydrogenase: leuB (PFL_2066). Then: 4-Methyl-2-oxopentanoate + CO2 <=> (2S)-2-Isopropyl-3-oxosuccinate (R01652). Non-enzymatic.

Reaction sequence 51 (genes listed for only part of it):
1. Acetyl-CoA <=> Malonyl-CoA. ATP + Acetyl-CoA + HCO3- <=> ADP + Orthophosphate + Malonyl-CoA (R00742, EC 6.4.1.2). Catalysed by acetyl-CoA carboxylase, biotin carboxylase subunit: accC_2 (PFL_0671), PFL_4549; acetyl-CoA carboxylase carboxyl transferase subunit alpha: accA (PFL_1192); acetyl-CoA carboxylase carboxyl transferase subunit beta: accD (PFL_2073); acetyl-CoA carboxylase biotin carboxyl carrier protein: accB (PFL_0672), PFL_4550.
2. Malonyl-CoA <=> Malonyl-[acyl-carrier protein]. Malonyl-CoA + Acyl-carrier protein <=> CoA + Malonyl-[acyl-carrier protein] (R01626, EC 2.3.1.39). Catalysed by [acyl-carrier-protein] S-malonyltransferase: fabD (PFL_1795).
3. From the substrate of step 1: Acetyl-CoA <=> Acetyl-[acyl-carrier protein]. Reaction R01624. No gene is listed for this step.
4. Acetyl-[acyl-carrier protein] + Malonyl-[acyl-carrier protein] <=> Acetoacetyl-[acp]. Reaction R04355 (PFL_0464, fabB, PFL_3001, PFL_0461, fabF_1, fabF_2), as in step 1 of reaction sequence 1.
Alternative to steps 3-4: Acetyl-CoA + Malonyl-[acyl-carrier protein] <=> Acetoacetyl-[acp]. Acetyl-CoA + Malonyl-[acyl-carrier protein] <=> Acetoacetyl-[acp] + CoA + CO2 (R10707, EC 2.3.1.180). Catalysed by 3-oxoacyl-[acyl-carrier-protein] synthase III: fabH_2 (PFL_1626), PFL_1657, PFL_6132.

Reaction sequence 52:
1. L-Tryptophan <=> 7-Chloro-L-tryptophan. L-Tryptophan + FADH2 + Cl- + Oxygen + H+ <=> 7-Chloro-L-tryptophan + FAD + 2 H2O (R09570, EC 1.14.19.9). Catalysed by tryptophan 7-halogenase: prnA (PFL_3604).
2. 7-Chloro-L-tryptophan <=> Monodechloroaminopyrrolnitrin. 7-Chloro-L-tryptophan + Oxygen <=> Monodechloroaminopyrrolnitrin + CO2 + 2 H2O (R11105). Catalysed by monodechloroaminopyrrolnitrin synthase: prnB (PFL_3605).
3. Monodechloroaminopyrrolnitrin <=> Aminopyrrolnitrin. Monodechloroaminopyrrolnitrin + FADH2 + Cl- + Oxygen + H+ <=> Aminopyrrolnitrin + FAD + 2 H2O (R11106, EC 1.14.19.-). Catalysed by tetracycline 7-halogenase / FADH2 O2-dependent halogenase: pltM (PFL_2784), pltD (PFL_2790), prnC (PFL_3606).
4. Aminopyrrolnitrin <=> Pyrrolnitrin. Aminopyrrolnitrin + 2 NADPH + 2 Oxygen + 2 H+ <=> Pyrrolnitrin + 2 NADP+ + 2 H2O (R11107, EC 1.14.13.-). Catalysed by aminopyrrolnitrin oxygenase: prnD (PFL_3607).

Reaction sequence 53:
1. D-Glucose 1-phosphate <=> dTDP-glucose. dTTP + D-Glucose 1-phosphate <=> Diphosphate + dTDP-glucose (R02328, EC 2.7.7.24). Catalysed by glucose-1-phosphate thymidylyltransferase: rfbA (PFL_0304).
2. dTDP-glucose <=> dTDP-4-oxo-6-deoxy-D-glucose. dTDP-glucose <=> dTDP-4-oxo-6-deoxy-D-glucose + H2O (R06513, EC 4.2.1.46). Catalysed by dTDP-glucose 4,6-dehydratase: rfbB (PFL_0305).
3. dTDP-4-oxo-6-deoxy-D-glucose <=> dTDP-4-dehydro-beta-L-rhamnose (R06514, EC 5.1.3.13). Catalysed by dTDP-4-dehydrorhamnose 3,5-epimerase: rfbC (PFL_0303).
4. dTDP-4-dehydro-beta-L-rhamnose <=> dTDP-L-rhamnose. dTDP-L-rhamnose + NADP+ <=> dTDP-4-dehydro-beta-L-rhamnose + NADPH + H+ (R02777, EC 1.1.1.133). Catalysed by dTDP-4-dehydrorhamnose reductase: rfbD (PFL_0302), PFL_5105, PFL_5534.

Reaction sequence 54:
1. Octanoyl-[acp] <=> [Lipoyl-carrier protein E2]-N6-octanoyl-L-lysine. Octanoyl-[acp] + Lipoyl-carrier protein E2 <=> [Lipoyl-carrier protein E2]-N6-octanoyl-L-lysine + Acyl-carrier protein (R12427, EC 2.3.1.181). Catalysed by lipoyl(octanoyl) transferase: lipB (PFL_5446).
2. [Lipoyl-carrier protein E2]-N6-octanoyl-L-lysine <=> Enzyme N6-(dihydrolipoyl)lysine. [Lipoyl-carrier protein E2]-N6-octanoyl-L-lysine + [Fe-S] cluster scaffold protein carrying a [4Fe-4S]2+ cluster + 2 S-Adenosyl-L-methionine + 2 Reduced [2Fe-2S] ferredoxin + 8 H+ <=> Enzyme N6-(dihydrolipoyl)lysine + [Fe-S] cluster scaffold protein + 2 Hydrogen sulfide + 4 Fe2+ + 2 L-Methionine + 2 5'-Deoxyadenosine + 2 Oxidized [2Fe-2S] ferredoxin (R12423, EC 2.8.1.8). Catalysed by lipoyl synthase: lipA (PFL_5445).
3. From the substrate of step 1: Octanoyl-[acp] <=> [Glycine cleavage system H]-N6-octanoyl-L-lysine. Octanoyl-[acp] + Glycine cleavage system H <=> [Glycine cleavage system H]-N6-octanoyl-L-lysine + Acyl-carrier protein (R12428, EC 2.3.1.181). Catalysed by lipoyl(octanoyl) transferase: lipB.
4. [Glycine cleavage system H]-N6-octanoyl-L-lysine <=> Dihydrolipoylprotein. [Glycine cleavage system H]-N6-octanoyl-L-lysine + [Fe-S] cluster scaffold protein carrying a [4Fe-4S]2+ cluster + 2 S-Adenosyl-L-methionine + 2 Reduced [2Fe-2S] ferredoxin + 8 H+ <=> Dihydrolipoylprotein + [Fe-S] cluster scaffold protein + 2 Hydrogen sulfide + 4 Fe2+ + 2 L-Methionine + 2 5'-Deoxyadenosine + 2 Oxidized [2Fe-2S] ferredoxin (R12424, EC 2.8.1.8). Catalysed by lipoyl synthase: lipA.

Reaction sequence 55:
1. Hydroxyproline <=> cis-4-Hydroxy-D-proline (R03296, EC 5.1.1.8). Catalysed by 4-hydroxyproline epimerase: PFL_1412.
2. cis-4-Hydroxy-D-proline <=> 1-Pyrroline-4-hydroxy-2-carboxylate. cis-4-Hydroxy-D-proline + Acceptor <=> 1-Pyrroline-4-hydroxy-2-carboxylate + Reduced acceptor (R11428, EC 1.5.99.-). Catalysed by D-hydroxyproline dehydrogenase subunit beta: PFL_1411; D-hydroxyproline dehydrogenase subunit alpha: PFL_1409; D-hydroxyproline dehydrogenase subunit gamma: PFL_1410.
3. 1-Pyrroline-4-hydroxy-2-carboxylate <=> 2,5-Dioxopentanoate. 1-Pyrroline-4-hydroxy-2-carboxylate + H2O <=> 2,5-Dioxopentanoate + Ammonia (R02280, EC 3.5.4.22). Catalysed by 1-pyrroline-4-hydroxy-2-carboxylate deaminase: PFL_1413.
4. 2,5-Dioxopentanoate <=> 2-Oxoglutarate. 2,5-Dioxopentanoate + NADP+ + H2O <=> 2-Oxoglutarate + NADPH + H+ (R00264, EC 1.2.1.26, 1.2.1.3). Catalysed by aldehyde dehydrogenase (NAD+): xylC (PFL_3475), PFL_3648; 2,5-dioxopentanoate dehydrogenase: aldH_1 (PFL_1415), aldH_2 (PFL_1528).

Reaction sequence 56:
1. GMP <=> Guanosine. GMP + H2O <=> Guanosine + Orthophosphate (R01227, EC 3.1.3.5, 3.1.3.-). Catalysed by 5'-nucleotidase: PFL_0994, PFL_4270; 5'/3'-nucleotidase: surE; GMP/IMP 5'-nucleotidase: PFL_0296.
2. Guanosine <=> Guanine. Guanosine + Orthophosphate <=> Guanine + alpha-D-Ribose 1-phosphate (R02147, EC 2.4.2.1). Catalysed by purine-nucleoside/S-methyl-5'-thioadenosine phosphorylase / adenosine deaminase: PFL_5190, PFL_5305; purine/pyrimidine-nucleoside phosphorylase: PFL_4201.
3. Guanine <=> Xanthine. Guanine + H2O <=> Xanthine + Ammonia (R01676, EC 3.5.4.3). Catalysed by guanine deaminase: PFL_0222, guaD (PFL_1886).
4. Xanthine <=> Urate. Reaction R02103 (xdhA, xdhB), as in step 7 of reaction sequence 34.

Reaction sequence 57:
1. 1,6-Anhydro-N-acetyl-beta-muramate <=> N-Acetylmuramic acid 6-phosphate. ATP + 1,6-Anhydro-N-acetyl-beta-muramate + H2O <=> ADP + N-Acetylmuramic acid 6-phosphate (R12755, EC 2.7.1.170). Catalysed by anhydro-N-acetylmuramic acid kinase: anmK (PFL_5609).
2. N-Acetylmuramic acid 6-phosphate <=> N-Acetylmuramate. N-Acetylmuramic acid 6-phosphate + H2O <=> N-Acetylmuramate + Orthophosphate (R11785, EC 3.1.3.105). Catalysed by N-acetyl-D-muramate 6-phosphate phosphatase: gph_1 (PFL_4318).
3. N-Acetylmuramate <=> N-Acetylmuramic acid alpha-1-phosphate. N-Acetylmuramate + ATP <=> N-Acetylmuramic acid alpha-1-phosphate + ADP (R11024, EC 2.7.1.221). Catalysed by N-acetylmuramate 1-kinase: PFL_5645.
4. N-Acetylmuramic acid alpha-1-phosphate <=> UDP-N-acetylmuramate. N-Acetylmuramic acid alpha-1-phosphate + UTP <=> UDP-N-acetylmuramate + Diphosphate (R11025, EC 2.7.7.99). Catalysed by N-acetyl-alpha-D-muramate 1-phosphate uridylyltransferase: PFL_5644.

Reaction sequence 58:
1. 3-Phospho-D-glycerate <=> 3-Phosphonooxypyruvate. 3-Phospho-D-glycerate + NAD+ <=> 3-Phosphonooxypyruvate + NADH + H+ (R01513, EC 1.1.1.95). Catalysed by D-3-phosphoglycerate dehydrogenase / 2-oxoglutarate reductase: serA (PFL_5911).
2. 3-Phosphonooxypyruvate <=> O-Phospho-L-serine. O-Phospho-L-serine + 2-Oxoglutarate <=> 3-Phosphonooxypyruvate + L-Glutamate (R04173, EC 2.6.1.52). Catalysed by phosphoserine aminotransferase: serC.
3. O-Phospho-L-serine <=> L-Serine. O-Phospho-L-serine + H2O <=> L-Serine + Orthophosphate (R00582, EC 3.1.3.3). Catalysed by phosphoserine phosphatase: serB (PFL_0551); phosphoserine / homoserine phosphotransferase: thrH.

Reaction sequence 59:
1. Chorismate <=> Prephenate (R01715, EC 5.4.99.5). Catalysed by chorismate mutase: PFL_0385; chorismate mutase / prephenate dehydratase: pheA (PFL_4312).
2. Prephenate <=> Phenylpyruvate. Prephenate <=> Phenylpyruvate + H2O + CO2 (R01373, EC 4.2.1.51, 4.2.1.91). Catalysed by cyclohexadienyl dehydratase: pheC (PFL_1493); chorismate mutase / prephenate dehydratase: pheA.
3. Phenylpyruvate <=> L-Phenylalanine. L-Phenylalanine + 2-Oxoglutarate <=> Phenylpyruvate + L-Glutamate (R00694, EC 2.6.1.1, 2.6.1.57, 2.6.1.9). Catalysed by aspartate aminotransferase: PFL_2138; aspartate aminotransferase: PFL_1609; histidinol-phosphate aminotransferase: hisC_1, hisC_2; aromatic-amino-acid transaminase: PFL_2045.

Reaction sequence 60:
1. Chorismate <=> Prephenate. Reaction R01715 (PFL_0385, pheA), as in step 1 of reaction sequence 59.
2. Prephenate <=> L-Arogenate. Oxaloacetate + L-Arogenate <=> L-Aspartate + Prephenate (R01731, EC 2.6.1.57). Catalysed by aromatic-amino-acid transaminase: PFL_2045.
3. L-Arogenate <=> L-Tyrosine. L-Arogenate + NAD+ <=> L-Tyrosine + CO2 + NADH + H+ (R00732, EC 1.3.1.43). Catalysed by cyclohexadieny/prephenate dehydrogenase / 3-phosphoshikimate 1-carboxyvinyltransferase: aroA.

Reaction sequence 61:
1. L-Glutamate <=> L-Glutamyl 5-phosphate. ATP + L-Glutamate <=> ADP + L-Glutamyl 5-phosphate (R00239, EC 2.7.2.11). Catalysed by glutamate 5-kinase: proB (PFL_5326).

This pathway is Metabolic pathways - Pseudomonas protegens Pf-5.
KEGG pathway pfl01100
